SRR9205638.asm1 (Gibbons-Lab/2021_microbiome_course_data): Murein Biosynthesis
Organism: an organism or community that the file does not name
8 reactions and 5 genes.
The model file names no subsystems; reactions are grouped by the subsystem or pathway that their identifiers have in BiGG, VMH, KEGG or MetaCyc, so a group may be only a fragment of its pathway.

reaction | equation | compartment | EC | gene rule | PMID
MPTG: Murein polymerizing transglycosylase | 2 Undecaprenyl-diphospho-N-acetylmuramoyl-(N-acetylglucosamine)-L-ala-D-glu-meso-2,6-diaminopimeloyl-D-ala-D-ala [cytosol] => 2 H+ [cytosol] + Two linked disacharide pentapeptide murein units (uncrosslinked, middle of chain) [periplasm] + 2 Undecaprenyl diphosphate [cytosol] | several | - | k141_2_182 or k141_61_269 or k141_65_40 or (k141_2_182 and k141_61_269) or (k141_2_182 and k141_65_40) | -
MCTP1App: Murein crosslinking transpeptidase 1A:(A2pm->D-ala) (periplasm) | Two linked disacharide pentapeptide murein units (uncrosslinked, middle of chain) => D-Alanine + Two disacharide linked murein units, pentapeptide crosslinked tetrapeptide (A2pm->D-ala) (middle of chain) | periplasm | - | k141_19_58 or k141_2_183 or k141_61_269 or (k141_19_58 and k141_61_269) | -
MLDCP1App: Murein L,D-carboxypeptidase (murein5px4p) (periplasm) | H2O + Two disacharide linked murein units, pentapeptide crosslinked tetrapeptide (A2pm->D-ala) (middle of chain) => D-Alanyl-D-alanine + Two disacharide linked murein units, tripeptide crosslinked tetrapeptide (A2pm->D-ala) (middle of chain) | periplasm | 3.4.17.13 | - | -
MCTP1Bpp: Murein crosslinking transpeptidase 1B:(A2pm->A2pm) (periplasm) | Two linked disacharide pentapeptide murein units (uncrosslinked, middle of chain) => D-Alanyl-D-alanine + Two disacharide linked murein units, pentapeptide corsslinked tripeptide (A2pm->A2pm) (middle of chain) | periplasm | - | k141_19_58 or k141_2_183 or k141_61_269 | -
MLDCP3App: Murein L,D-carboxypeptidase (murein5px3p) (periplasm) | H2O + Two disacharide linked murein units, pentapeptide corsslinked tripeptide (A2pm->A2pm) (middle of chain) => D-Alanyl-D-alanine + Two disacharide linked murein units, tripeptide crosslinked tripeptide (A2pm->A2pm) (middle of chain) | periplasm | 3.4.17.13 | - | -
MPTG2: Murein polymerizing transglycosylase 2 (three linked units) | Two linked disacharide pentapeptide murein units (uncrosslinked, middle of chain) [periplasm] + Undecaprenyl-diphospho-N-acetylmuramoyl-(N-acetylglucosamine)-L-ala-D-glu-meso-2,6-diaminopimeloyl-D-ala-D-ala [cytosol] => H+ [cytosol] + Three linked disacharide pentapeptide murein units (uncrosslinked, middle of chain) [periplasm] + Undecaprenyl diphosphate [cytosol] | several | - | k141_2_182 or k141_61_269 or k141_65_40 or (k141_2_182 and k141_61_269) or (k141_2_182 and k141_65_40) | -
MCTP2App: Murein crosslinking transpeptidase 1A:(A2pm->D-ala) (periplasm) | Three linked disacharide pentapeptide murein units (uncrosslinked, middle of chain) => 2 D-Alanine + Three disacharide linked murein units (pentapeptide crosslinked tetrapeptide (A2pm->D-ala) tetrapeptide corsslinked tetrapeptide (A2pm->D-ala)) (middle of chain) | periplasm | - | k141_19_58 or k141_2_183 or k141_61_269 or (k141_19_58 and k141_61_269) | -
MDDCP2pp: Murein D,D-carboxypeptidase (murein5px4px4p) (periplasm) | H2O + Three disacharide linked murein units (pentapeptide crosslinked tetrapeptide (A2pm->D-ala) tetrapeptide corsslinked tetrapeptide (A2pm->D-ala)) (middle of chain) => D-Alanine + Three disacharide linked murein units (tetrapeptide crosslinked tetrapeptide (A2pm->D-ala) & tetrapeptide corsslinked tetrapeptide (A2pm->D-ala)) (middle of chain) | periplasm | 3.4.16.4 | - | -

Genes: k141_19_58, k141_2_183, k141_61_269, k141_2_182, k141_65_40